KBase model GCF_000349845.1: Valine, leucine and isoleucine degradation
Organism: Pseudomonas sp. ATCC 13867
24 reactions and 48 genes.
The model file names no subsystems; reactions are grouped by the subsystem or pathway that their identifiers have in BiGG, VMH, KEGG or MetaCyc, so a group may be only a fragment of its pathway.

reaction | equation | compartment | EC | gene rule | PMID
rxn02933_c0: (2S,3S)-3-hydroxy-2-methylbutanoyl-CoA:NAD+ oxidoreductase | NAD + 2-methyl-3-hydroxy-butyryl-CoA <=> NADH + H+ + 2-Methylacetoacetyl-CoA | cytosol | 1.1.1.178, 1.1.1.35 | H681_RS10445 and H681_RS19855 and H681_RS16270 and H681_RS06610 and H681_RS11640 and H681_RS25205 and H681_RS23495 and H681_RS00460 and H681_RS00435 | -
rxn00676_c0: acetyl-CoA:propanoyl-CoA 2-C-acetyltransferase | Acetyl-CoA + Propionyl-CoA <=> CoA + 2-Methylacetoacetyl-CoA | cytosol | 2.3.1.16, 2.3.1.9 | H681_RS21500 and H681_RS10440 and H681_RS19775 and H681_RS11645 and H681_RS20150 and H681_RS13090 and H681_RS14760 and H681_RS19805 and H681_RS16265 and H681_RS08200 | -
rxn01925_c0: 2-methylpropanoyl-CoA:enzyme N6-(dihydrolipoyl)lysine S-(2-methylpropanoyl)transferase | Dihydrolipoamide + Isobutyryl-CoA <=> CoA + S-(2-Methylpropionyl)-dihydrolipoamide | cytosol | 2.3.1.168 | H681_RS13015 | -
rxn07431_c0: rxn07431 | Lipoamide + 2-Methyl-1-hydroxypropyl-TPP <=> TPP + S-(2-Methylpropionyl)-dihydrolipoamide | cytosol | 1.2.4.4 | H681_RS13005 and H681_RS13010 | -
rxn07434_c0: rxn07434 | TPP + H+ + 3MOP => CO2 + 2-Methyl-1-hydroxybutyl-TPP | cytosol | 1.2.4.4 | H681_RS13005 and H681_RS13010 | -
rxn07435_c0: rxn07435 | Lipoamide + 2-Methyl-1-hydroxybutyl-TPP <=> TPP + S-(2-Methylbutanoyl)-dihydrolipoamide-E | cytosol | 1.2.4.4 | H681_RS13005 and H681_RS13010 | -
rxn07433_c0: rxn07433 | Lipoamide + 3-Methyl-1-hydroxybutyl-TPP <=> TPP + S-(3-Methylbutanoyl)-dihydrolipoamide-E | cytosol | 1.2.4.4 | H681_RS13005 and H681_RS13010 | -
rxn07430_c0: rxn07430 | TPP + H+ + 3-Methyl-2-oxobutanoate => CO2 + 2-Methyl-1-hydroxypropyl-TPP | cytosol | 1.2.4.4 | H681_RS13005 and H681_RS13010 | -
rxn07432_c0: rxn07432 | TPP + H+ + 4MOP <=> CO2 + 3-Methyl-1-hydroxybutyl-TPP | cytosol | 1.2.4.4 | H681_RS13005 and H681_RS13010 | -
rxn06586_c0: 3-methylbutanoyl-CoA:enzyme N6-(dihydrolipoyl)lysine S-(3-methylbutanoyl)transferase | Dihydrolipoamide + Isovaleryl-CoA <=> CoA + S-(3-Methylbutanoyl)-dihydrolipoamide-E | cytosol | 2.3.1.168 | H681_RS13015 | -
rxn06335_c0: (S)-2-methylbutanoyl-CoA:enzyme N6-(dihydrolipoyl)lysine S-(2-methylbutanoyl)transferase | Dihydrolipoamide + 2-Methylbutyryl-CoA <=> CoA + S-(2-Methylbutanoyl)-dihydrolipoamide-E | cytosol | 2.3.1.168 | H681_RS13015 | -
rxn01504_c0: (S)-3-Hydroxy-3-methylglutaryl-CoA hydro-lyase (trans-3-methylglutaconyl-CoA-forming) | HMG-CoA <=> H2O + 3-Methylglutaconyl-CoA | cytosol | 4.2.1.18 | H681_RS11420 | -
rxn02889_c0: 3-Methylcrotonoyl-CoA:carbon-dioxide ligase (ADP-forming) | ATP + H2CO3 + Dimethylacryloyl-CoA <=> ADP + Phosphate + H+ + 3-Methylglutaconyl-CoA | cytosol | 6.4.1.4 | H681_RS11415 or H681_RS11425 | -
rxn01575_c0: L-Isoleucine:2-oxoglutarate aminotransferase | 2-Oxoglutarate + L-Isoleucine <=> L-Glutamate + 3MOP | cytosol | 2.6.1.42 | H681_RS13320 and H681_RS03475 | -
rxn00903_c0: L-Valine:2-oxoglutarate aminotransferase | 2-Oxoglutarate + L-Valine <=> L-Glutamate + 3-Methyl-2-oxobutanoate | cytosol | 2.6.1.42, 2.6.1.6 | H681_RS13320 and H681_RS03475 | -
rxn00806_c0: L-Leucine:2-oxoglutarate aminotransferase | 2-Oxoglutarate + L-Leucine <=> L-Glutamate + 4MOP | cytosol | 2.6.1.42, 2.6.1.6, 2.6.1.67 | H681_RS13320 and H681_RS03475 | -
rxn00804_c0: L-leucine:NAD+ oxidoreductase(deaminating) | H2O + NAD + L-Leucine <=> NADH + NH3 + H+ + 4MOP | cytosol | 1.4.1.9 | H681_RS19905 | -
rxn01045_c0: L-Valine:NAD+ oxidoreductase(deaminating) | H2O + NAD + L-Valine <=> NADH + NH3 + H+ + 3-Methyl-2-oxobutanoate | cytosol | 1.4.1.-, 1.4.1.23, 1.4.1.9 | H681_RS19905 | -
rxn02949_c0: (S)-3-Hydroxyisobutyryl-CoA hydro-lyase | H2O + Methacrylyl-CoA <=> (S)-3-Hydroxyisobutyryl-CoA | cytosol | 4.2.1.17 | H681_RS06610 or (H681_RS19855 and H681_RS12285 and H681_RS16270 and H681_RS20390 and H681_RS23495 and H681_RS25055 and H681_RS00460 and H681_RS15665 and H681_RS19945 and H681_RS12340 and H681_RS12060) | -
rxn03433_c0: (S)-3-Hydroxyisobutyryl-CoA hydrolase | H2O + (S)-3-Hydroxyisobutyryl-CoA => CoA + H+ + 3-Hydroxyisobutyrate | cytosol | 3.1.2.4 | H681_RS06605 | -
rxn02934_c0: (2S,3S)-3-Hydroxy-2-methylbutanoyl-CoA hydro-liase | 2-methyl-3-hydroxy-butyryl-CoA <=> H2O + Tiglyl-CoA | cytosol | 4.2.1.17 | (H681_RS19855 and H681_RS12285 and H681_RS16270 and H681_RS20390 and H681_RS23495 and H681_RS25055 and H681_RS00460 and H681_RS15665 and H681_RS19945 and H681_RS12340 and H681_RS12060) or (H681_RS10445 and H681_RS06610) | -
rxn02270_c0: Branched-chain acyl-CoA dehydrogenase | FADH2 + Tiglyl-CoA => FAD + H+ + 2-Methylbutyryl-CoA | cytosol | 1.3.99.12 | H681_RS06615 or (H681_RS03515 and H681_RS18210 and H681_RS03525 and H681_RS22480 and H681_RS12250 and H681_RS22485) | -
rxn02866_c0: 3-Methylbutanoyl-CoA:(acceptor) 2,3-oxidoreductase | FADH2 + Dimethylacryloyl-CoA => FAD + H+ + Isovaleryl-CoA | cytosol | 1.3.8.4, 1.3.99.10, 1.3.99.3 | H681_RS11430 | -
rxn02925_c0: L-Alanine:3-oxopropanoate aminotransferase | L-Alanine + 3-Oxo-2-methylpropanoate <=> Pyruvate + L-3-Amino-isobutyrate | cytosol | 2.6.1.18 | H681_RS25105 and H681_RS23820 and H681_RS24735 and H681_RS00735 | -

Genes: H681_RS13005, H681_RS13010, H681_RS06605, H681_RS06615, H681_RS03515, H681_RS18210, H681_RS03525, H681_RS22480, H681_RS12250, H681_RS22485, H681_RS10445, H681_RS19855, H681_RS16270, H681_RS06610, H681_RS11640, H681_RS25205, H681_RS23495, H681_RS00460, H681_RS00435, H681_RS13015, H681_RS11420, H681_RS13320, H681_RS03475, H681_RS19905, H681_RS12285, H681_RS20390, H681_RS25055, H681_RS15665, H681_RS19945, H681_RS12340, H681_RS12060, H681_RS11430, H681_RS25105, H681_RS23820, H681_RS24735, H681_RS00735, H681_RS11415, H681_RS11425, H681_RS21500, H681_RS10440, H681_RS19775, H681_RS11645, H681_RS20150, H681_RS13090, H681_RS14760, H681_RS19805, H681_RS16265, H681_RS08200